One subsystem of AGORA 1.03 Pseudomonas monteilii QM, a genome-scale metabolic model of Pseudomonas monteilii QM: 23 reactions and 18 genes.

1. oxidoreductase
   2-Octaprenyl-3-methyl-6-methoxy-1,4-benzoquinone + Nicotinamide adenine dinucleotide phosphate - reduced + O2 => Water + Nicotinamide adenine dinucleotide phosphate + 2-Octaprenyl-3-methyl-5-hydroxy-6-methoxy-1,4-benzoquinone  (cytosol)
   Genes: g.24403.CDS.5203 or g.24403.CDS.1387

2. Chorismate pyruvate lyase, EC 4.1.3.40
   chorismate => 4-hydroxybenzoate + pyruvate  (cytosol)
   Genes: 1123524.3.peg.1777

3. Hydroxybenzoate octaprenyltransferase, EC 2.5.1.39
   4-hydroxybenzoate + all-trans-Octaprenyl diphosphate => 3-Octaprenyl-4-hydroxybenzoate + Diphosphate  (cytosol)
   Genes: 1123524.3.peg.1778

4. Octaprenyl-hydroxybenzoate decarboxylase, EC 4.1.1.98
   3-Octaprenyl-4-hydroxybenzoate + proton => 2-Octaprenylphenol + carbon dioxide  (cytosol)
   Genes: 1123524.3.peg.1641 and 1123524.3.peg.4692

5. R04987
   2-Octaprenylphenol + proton + Nicotinamide adenine dinucleotide phosphate - reduced + O2 => 2-Octaprenyl-6-hydroxyphenol + Water + Nicotinamide adenine dinucleotide phosphate  (cytosol)
   Genes: g.24403.CDS.1408

6. 2-octaprenyl-6-hydroxyphenol methylase, EC 2.1.1.222
   2-Octaprenyl-6-hydroxyphenol + S-Adenosyl-L-methionine => 2-Octaprenyl-6-methoxyphenol + S-Adenosyl-L-homocysteine + proton  (cytosol)
   Genes: 1123524.3.peg.4281 or 1123524.3.peg.4720

7. 2-octaprenyl-6-methoxyphenol hydroxylase
   2-Octaprenyl-6-methoxyphenol + O2 => 2-Octaprenyl-6-methoxy-1,4-benzoquinone + Water  (cytosol)
   Genes: g.24403.CDS.1730

8. 2-octaprenyl-6-methoxyphenol hydroxylase
   2-Octaprenyl-6-methoxyphenol + 0.5 O2 => 2-Octaprenyl-6-methoxy-1,4-benzoquinol  (cytosol)
   Genes: 1123524.3.peg.1626

9. 2-Octaprenyl-6-methoxy-benzoquinol methylase, EC 2.1.1.201
   2-Octaprenyl-6-methoxy-1,4-benzoquinol + S-Adenosyl-L-methionine => 2-Octaprenyl-3-methyl-6-methoxy- 1,4-benzoquinol + S-Adenosyl-L-homocysteine + proton  (cytosol)
   Genes: 1123524.3.peg.1435

10. 2-Octaprenyl-3-methyl-6-methoxy-1,4-benzoquinol hydroxylase
   2-Octaprenyl-3-methyl-6-methoxy- 1,4-benzoquinol + 0.5 O2 => 2-Octaprenyl-3-methyl-5-hydroxy-6-methoxy-1,4-benzoquinol  (cytosol)
   Genes: 1123524.3.peg.1624 or 1123524.3.peg.5109

11. 3-Dimethylubiquinonol 3-methyltransferase, EC 2.1.1.64
   2-Octaprenyl-3-methyl-5-hydroxy-6-methoxy-1,4-benzoquinol + S-Adenosyl-L-methionine => S-Adenosyl-L-homocysteine + proton + Ubiquinol-8  (cytosol)
   Genes: 1123524.3.peg.4281 or 1123524.3.peg.4720

12. S-adenosylmethione:2-demthylmenaquinone methyltransferase (menaquinone 7), reversed
   S-Adenosyl-L-homocysteine + proton + Menaquinone 7 => 2-Demethylmenaquinone 7 + S-Adenosyl-L-methionine  (cytosol)
   Genes: unknown gene

13. 1,4-dihydroxy-2-naphthoate polyprenyltransferase
   2-Demethylmenaquinone 7 + carbon dioxide + Nicotinamide adenine dinucleotide - reduced + Diphosphate => 1,4-Dihydroxy-2-naphthoate + all-trans-Heptaprenyl diphosphate + Nicotinamide adenine dinucleotide  (cytosol)
   Genes: unknown gene

14. 1,4-dihydroxy-2-naphthoate octaprenyltransferase, EC 2.5.1.74
   1,4-Dihydroxy-2-naphthoate + proton + all-trans-Octaprenyl diphosphate => 2-Demethylmenaquinol 8 + carbon dioxide + Diphosphate  (cytosol)
   Genes: unknown gene

15. S-adenosylmethione:2-demthylmenaquinole methyltransferase (menaquinone 8), EC 2.1.1.163
   2-Demethylmenaquinol 8 + S-Adenosyl-L-methionine => S-Adenosyl-L-homocysteine + proton + Menaquinol 8  (cytosol)
   Genes: 1123524.3.peg.1435

16. S-adenosylmethione:2-demthylmenaquinone methyltransferase (menaquinone 8)
   2-Demethylmenaquinone 8 + S-Adenosyl-L-methionine <=> S-Adenosyl-L-homocysteine + proton + Menaquinone 8  (cytosol)
   Genes: g.24403.CDS.1289

17. 2-heptaprenyl-1,4-naphthoquinone methyltransferase (EC 2.1.1.163)
   S-Adenosyl-L-methionine + Demethylphylloquinone <=> S-Adenosyl-L-homocysteine + proton + phylloquinone  (cytosol)
   Genes: g.24403.CDS.1289

18. 2-Octaprenyl-3-methyl-6-methoxy-1,4-benzoquinol hydroxylase (anaerobic)
   2-Octaprenyl-3-methyl-6-methoxy- 1,4-benzoquinol + 2 ATP + 3 Water + Nicotinamide adenine dinucleotide => 2-Octaprenyl-3-methyl-5-hydroxy-6-methoxy-1,4-benzoquinol + 2 ADP + 3 proton + Nicotinamide adenine dinucleotide - reduced + 2 hydrogenphosphate  (cytosol)

19. 2-octaprenyl-6-methoxyphenol hydroxylase (anaerobic)
   2-Octaprenyl-6-methoxyphenol + 2 ATP + 3 Water + Nicotinamide adenine dinucleotide => 2-Octaprenyl-6-methoxy-1,4-benzoquinol + 2 ADP + 3 proton + Nicotinamide adenine dinucleotide - reduced + 2 hydrogenphosphate  (cytosol)

20. 2-Octaprenylphenol hydroxylase
   2-Octaprenylphenol + 0.5 O2 => 2-Octaprenyl-6-hydroxyphenol  (cytosol)
   Genes: 1123524.3.peg.1437

21. 2-Octaprenylphenol hydroxylase (anaerobic)
   2-Octaprenylphenol + 2 ATP + 3 Water + Nicotinamide adenine dinucleotide => 2-Octaprenyl-6-hydroxyphenol + 2 ADP + 3 proton + Nicotinamide adenine dinucleotide - reduced + 2 hydrogenphosphate  (cytosol)

22. 1,4-dihydroxy-2-naphthoyl-CoA synthase
   proton + O-Succinylbenzoyl-CoA => 1,4-Dihydroxy-2-naphthoyl-CoA + Water  (cytosol)
   Genes: g.24403.CDS.3466 or g.24403.CDS.3875

23. naphthoate synthase, EC 4.1.3.36
   O-Succinylbenzoyl-CoA => Coenzyme A + 1,4-Dihydroxy-2-naphthoate  (cytosol)
   Genes: g.24403.CDS.3875 or g.24403.CDS.3466

Genes: g.24403.CDS.5203, g.24403.CDS.1387, g.24403.CDS.1730, 1123524.3.peg.1435, g.24403.CDS.1289, 1123524.3.peg.1777, g.24403.CDS.3466, g.24403.CDS.3875, 1123524.3.peg.4281, 1123524.3.peg.4720, 1123524.3.peg.1778, g.24403.CDS.1408, 1123524.3.peg.1624, 1123524.3.peg.5109, 1123524.3.peg.1626, 1123524.3.peg.1641, 1123524.3.peg.4692, 1123524.3.peg.1437

Subsystem: Ubiquinone and other terpenoid-quinone biosynthesis